E_rectale_ATCC33656 (cumbof/muODE): TCA cycle VII (acetate-producers)
Organism: an organism or community that the file does not name
16 reactions and 4 genes.

reaction | equation | compartment | EC | gene rule | PMID
acetyl-CoA:oxaloacetate C-acetyltransferase (thioester-hydrolysing) | H2O + Acetyl-CoA + Oxaloacetate -> H+ + CoA + Citrate | cytosol | 2.3.3.3, 2.3.3.16, 2.3.3.1 | NC_012781_1_1743 | -
citrate hydroxymutase | Citrate <-> Isocitrate | cytosol | 4.2.1.3 | NC_012781_1_17 | -
Isocitrate:NADP+ oxidoreductase (decarboxylating) | NADP + Isocitrate -> CO2 + NADPH + 2-Oxoglutarate | cytosol | 1.1.1.42 | NC_012781_1_1741 | -
Isocitrate:NADP+ oxidoreductase (decarboxylating) | NADP + Isocitrate <-> H+ + NADPH + Oxalosuccinate | cytosol | 1.1.1.42 | NC_012781_1_1741 | -
oxalosuccinate carboxy-lyase (2-oxoglutarate-forming) | H+ + Oxalosuccinate -> CO2 + 2-Oxoglutarate | cytosol | 1.1.1.42 | NC_012781_1_1741 | -
Isocitrate:NADP+ oxidoreductase | NADP + D-threo-Isocitric acid <-> H+ + NADPH + Oxalosuccinate | cytosol | 1.1.1.42 | NC_012781_1_1741 | -
Isocitrate:NADP+ oxidoreductase | NADP + D-erythro-Isocitric acid <-> H+ + NADPH + Oxalosuccinate | cytosol | 1.1.1.42 | NC_012781_1_1741 | -
isocitrate hydro-lyase (cis-aconitate-forming) | Isocitrate <-> H2O + cis-Aconitate | cytosol | 4.2.1.3 | NC_012781_1_17 | -
citrate hydro-lyase (cis-aconitate-forming) | Citrate <-> H2O + cis-Aconitate | cytosol | 4.2.1.3 | NC_012781_1_17 | -
isocitrate hydro-lyase (cis-aconitate-forming) | D-threo-Isocitric acid <-> H2O + cis-Aconitate | cytosol | 4.2.1.3 | NC_012781_1_17 | -
isocitrate hydro-lyase (cis-aconitate-forming) | D-erythro-Isocitric acid <-> H2O + cis-Aconitate | cytosol | 4.2.1.3 | NC_012781_1_17 | -
citrate hydroxymutase | Citrate <-> D-threo-Isocitric acid | cytosol | 4.2.1.3 | NC_012781_1_17 | -
Isocitrate:NADP+ oxidoreductase (decarboxylating) | NADP + D-threo-Isocitric acid -> CO2 + NADPH + 2-Oxoglutarate | cytosol | 1.1.1.42 | NC_012781_1_1741 | -
citrate hydroxymutase | Citrate <-> D-erythro-Isocitric acid | cytosol | 4.2.1.3 | NC_012781_1_17 | -
Isocitrate:NADP+ oxidoreductase (decarboxylating) | NADP + D-erythro-Isocitric acid -> CO2 + NADPH + 2-Oxoglutarate | cytosol | 1.1.1.42 | NC_012781_1_1741 | -
RXN-8807 | Acetyl-CoA + Succinate <-> Acetate + Succinyl-CoA | cytosol | 2.8.3.18 | NC_012781_1_2726 | -